AGORA 1.03 Enterobacter cancerogenus ATCC 35316: Tyrosine metabolism
Organism: Enterobacter cancerogenus ATCC 35316
14 reactions and 10 genes.

1. 3-Hydroxyphenylacetate,NADH:oxygen oxidoreductase (3-hydroxylating) (3HPHACOX)
   3-Hydroxyphenylacetate + proton + Nicotinamide adenine dinucleotide - reduced + O2 → (3,4-dihydroxyphenyl)acetate + Water + Nicotinamide adenine dinucleotide  (cytosol)
   Genes: 500639.8.peg.595

2. 3,4-dihydroxyphenylacetate 2,3-dioxygenase (DHPDO), EC 1.13.11.15
   (3,4-dihydroxyphenyl)acetate + O2 → 5-Carboxymethyl-2-hydroxymuconate semialdehyde + proton  (cytosol)
   Genes: 500639.8.peg.588

3. 4 carboxy 2 hydroxymuconate 6 semialdehyde dehydrogenase (4C2HM6SADH)
   5-Carboxymethyl-2-hydroxymuconate semialdehyde + Water + Nicotinamide adenine dinucleotide → 5-Carboxymethyl-2-hydroxymuconate + 2 proton + Nicotinamide adenine dinucleotide - reduced  (cytosol)
   Genes: 500639.8.peg.587

4. 5 carboxymethyl 2 hydroxymuconate delta isomerase (5CM2HMUDI)
   5-Carboxymethyl-2-hydroxymuconate ⇌ 5-Carboxy-2-oxohept-3-enedioate  (cytosol)
   Genes: 500639.8.peg.589

5. 5 carboxy 2 oxohept 3 enedioate decarboxylation (5C2O3EDDC)
   5-Carboxy-2-oxohept-3-enedioate + proton → 2-Hydroxyhepta-2-4-dienedioate + carbon dioxide  (cytosol)
   Genes: 500639.8.peg.586

6. 2-hydroxyhepta-2,4-diene-1,7-dioate isomerase (HHDDI)
   2-Hydroxyhepta-2-4-dienedioate ⇌ 2-Oxohept-3-ene-1,7-dioate  (cytosol)
   Genes: 500639.8.peg.586

7. 2-oxo-hept-3-ene-1,7-dioate hydratase (OHEDH), EC 4.2.1.-
   2-Oxohept-3-ene-1,7-dioate + Water → 2,4-Dihydroxyhept-2-enedioate  (cytosol)
   Genes: 500639.8.peg.591

8. 2,4-dihydroxyhept-2-ene-1,7-dioic acid aldolase (DHEDAA), EC 4.1.2, 4.1.2.52
   2,4-Dihydroxyhept-2-enedioate → pyruvate + Succinic semialdehyde  (cytosol)
   Genes: 500639.8.peg.592

9. 4-hydroxyphenylacetate,nadh[c]:oxygen oxidoreductase (3-hydroxylating) (4HP34DHPD)
   4-hydroxyphenylacetate + proton + Nicotinamide adenine dinucleotide - reduced + O2 → (3,4-dihydroxyphenyl)acetate + Water + Nicotinamide adenine dinucleotide  (cytosol)
   Genes: 500639.8.peg.595

10. Arogenate dehydrogenase (NAD+) (L_AROND)
   L-Arogenate + Nicotinamide adenine dinucleotide ⇌ carbon dioxide + Nicotinamide adenine dinucleotide - reduced + L-tyrosine  (cytosol)
   Genes: 500639.8.peg.3200

11. Tyrosine Transaminase (TYRTA), EC 2.6.1.1, 2.6.1.5, 2.6.1.57
   2-Oxoglutarate + L-tyrosine ⇌ 3-(4-hydroxyphenyl)pyruvate + L-glutamate(1-)  (cytosol)
   Genes: 500639.8.peg.1946

12. prephenate dehydrogenase (PPND), EC 1.3.1.12
   Nicotinamide adenine dinucleotide + Prephenate → 3-(4-hydroxyphenyl)pyruvate + carbon dioxide + Nicotinamide adenine dinucleotide - reduced  (cytosol)
   Genes: 500639.8.peg.3200

13. PrephenateNADP+ oxidoreductase(decarboxylating) (PPND2), EC 1.3.1.13
   Nicotinamide adenine dinucleotide phosphate + Prephenate → 3-(4-hydroxyphenyl)pyruvate + carbon dioxide + Nicotinamide adenine dinucleotide phosphate - reduced  (cytosol)
   Genes: 500639.8.peg.3200

14. Tyramine:Oxygen Oxidoreductase (Deaminating) (Flavin-Containing) (Cytosol) (TYROXDAc), EC 1.4.3.21, 1.4.3.22, 1.4.3.4
   Water + O2 + tyraminium → (4-hydroxyphenyl)acetaldehyde + Hydrogen peroxide + Ammonium  (cytosol)
   Genes: 500639.8.peg.1220

Genes: 500639.8.peg.595, 500639.8.peg.587, 500639.8.peg.586, 500639.8.peg.589, 500639.8.peg.592, 500639.8.peg.588, 500639.8.peg.3200, 500639.8.peg.591, 500639.8.peg.1220, 500639.8.peg.1946